1841133.4 (emmamglass/bacterialvaginosis_interactions): Methane metabolism
Organism: Gardnerella sp. 26-12
3 reactions and 3 genes.
The model file names no subsystems; reactions are grouped by the subsystem or pathway that their identifiers have in BiGG, VMH, KEGG or MetaCyc, so a group may be only a fragment of its pathway.
The model names genes by KEGG entries, such as cthm:CFE_0172. These are probably homologs, not this organism's own genes.

reaction | equation | compartment | EC | gene rule | PMID
rxn33380_c: carbon-monoxide,water:ferredoxin oxidoreductase | Reducedferredoxin + CO2 + 3 H+ <-> CO + Oxidizedferredoxin + H2O | cytosol | 1.2.7.4 | cthm:CFE_0172 | -
rxn15964_c: 5,10-methylenetetrahydromethanopterin:glycine hydroxymethyltransferase | H4MPT + L-Serine <-> 5,10-Methylenetetrahydromethanopterin + H2O + Glycine | cytosol | 2.1.2.-, 2.1.2.1 | emt:CPZ25_004365 | -
rxn31335_c: Fructose-Bisphosphate Aldolase, Putative | Glycerone-phosphate + Glyceraldehyde3-phosphate <-> D-fructose-1,6-bisphosphate | cytosol | 4.1.2.13 | gva:HMPREF0424_0114 | -